Folate Metabolism in Escherichia coli (genome 562.46724)
Subsystem of BiGGr 562_46724, a genome-scale metabolic model of Escherichia coli (genome 562.46724). It holds 7 reactions and 8 genes.
The model file names no subsystems; reactions are grouped by the subsystem or pathway that their identifiers have in BiGG, VMH, KEGG or MetaCyc, so a group may be only a fragment of its pathway.

1. Glycolaldehyde dehydrogenase, EC 1.2.1.21
   (Z)-1,2-ethenediol + H2O + NAD(1-) -> glycolate + 2 hydron + NADH(2-)  (cytosol)
   Genes: DOCAPOMN_02783

2. methenyltetrahydrofolate cyclohydrolase, EC 1.5.1.15, 3.5.4.9
   H2O + (6R)-5,10-methenyltetrahydrofolate <-> (6R)-10-formyltetrahydrofolate(2-) + hydron  (cytosol)
   Genes: DOCAPOMN_04000
   Rhea 23700

3. formyltetrahydrofolate deformylase, EC 3.5.1.10
   (6R)-10-formyltetrahydrofolate(2-) + H2O -> formate + hydron + (6S)-5,6,7,8-tetrahydrofolate(2-)  (cytosol)
   Genes: DOCAPOMN_02993
   Rhea 19833

4. formate-tetrahydrofolate ligase, EC 6.3.4.3
   ATP(4-) + formate + (6S)-5,6,7,8-tetrahydrofolate(2-) -> (6R)-10-formyltetrahydrofolate(2-) + ADP(3-) + phosphate  (cytosol)
   Rhea 20221

5. Glycine Cleavage System, EC 1.4.4.2, 1.8.1.4, 2.1.2.10
   glycine + NAD(1-) + (6S)-5,6,7,8-tetrahydrofolate(2-) -> CO2 + (6R)-5,10-methylenetetrahydrofolate(2-) + NADH(2-) + ammonium  (cytosol)
   Genes: DOCAPOMN_00911 and DOCAPOMN_00912 and DOCAPOMN_04556 and DOCAPOMN_00910
   Rhea 27758

6. methylenetetrahydrofolate dehydrogenase (NADP), EC 1.5.1.5
   (6R)-5,10-methylenetetrahydrofolate(2-) + NADP(3-) <-> (6R)-5,10-methenyltetrahydrofolate + NADPH(4-)  (cytosol)
   Genes: DOCAPOMN_04000
   Rhea 22812

7. Aminomethyltransferase, EC 2.1.2.10
   H2O + (6R)-5,10-methenyltetrahydrofolate -> (6S)-5-formyltetrahydrofolate(2-) + hydron  (cytosol)
   Genes: DOCAPOMN_01287
   Rhea 34767

Genes: DOCAPOMN_02993, DOCAPOMN_00911, DOCAPOMN_00912, DOCAPOMN_04556, DOCAPOMN_00910, DOCAPOMN_04000, DOCAPOMN_02783, DOCAPOMN_01287